A KEGG organism pathway
Organism: Haloplanus rubicundus CBA1113 (Prokaryotes > Archaea > Methanobacteriota > Haloplanus)
The steps and any description are KEGG's general ones. This genome's genes are matched to them by orthology.

## Reactions
* L-Methionine => S-Adenosyl-L-methionine. Orthophosphate + Diphosphate + S-Adenosyl-L-methionine <=> ATP + L-Methionine + H2O (R00177, EC 2.5.1.6). Catalysed by S-adenosylmethionine synthetase: DU500_10325.
* 3-Dehydroshikimate => 3,5-Dehydroshikimate. 3-Dehydroshikimate + NADP+ <=> 3,5-Dehydroshikimate + NADPH + H+ (R12885, EC 1.1.1.25). Catalysed by shikimate dehydrogenase: DU500_09670.

Name of this pathway: Biosynthesis of various plant secondary metabolites - Haloplanus rubicundus CBA1113
KEGG pathway haj00999
Class: Metabolism > Biosynthesis of other secondary metabolites
